One subsystem of GCA_002959915.1 (dienerlab/2026_strain_course), a genome-scale metabolic model of an organism or community that the file does not name: 4 reactions and 4 genes.

1. oxaloacetate carboxy-lyase (pyruvate-forming), EC 4.1.1.112
   H+ + Oxaloacetate -> CO2 + Pyruvate  (cytosol)
   Genes: PPDE01000001_1_144 or PPDE01000004_1_26 or PPDE01000008_1_142 or PPDE01000008_1_657

2. D-4-Hydroxy-2-oxoglutarate glyoxylate-lyase, EC 4.1.1.112
   (2R)-2-hydroxy-4-oxopentanedioate <-> Pyruvate + Glyoxalate  (cytosol)
   Genes: PPDE01000001_1_144 or PPDE01000008_1_142 or PPDE01000008_1_657

3. 2-Hydroxyethylenedicarboxylate carboxy-lyase (pyruvate-forming), EC 4.1.1.112
   H+ + enol-Oxaloacetate -> CO2 + Pyruvate  (cytosol)
   Genes: PPDE01000001_1_144 or PPDE01000008_1_142 or PPDE01000008_1_657

4. methyloxaloacetate carboxy-lyase (2-oxobutanoate-forming), EC 4.1.1.112
   H+ + Methyloxaloacetate -> CO2 + 2-Oxobutyrate  (cytosol)
   Genes: PPDE01000001_1_144 or PPDE01000008_1_142 or PPDE01000008_1_657

Subsystem: methylgallate degradation